Proline Metabolism (SMP0385919)

Organism: Serratia marcescens subsp. marcescens Db11
Category: Metabolite Pathway / Metabolic
Propagated by homology from SMP0000815

Description:
The creation of L-proline in E. coli starts with L-glutamic acid being phosphorylated through an ATP driven glutamate 5-kinase resulting in a L-glutamic acid 5-phosphate. This compound is then reduced through an NADPH driven gamma glutamyl phosphate reductase resulting in the release of a phosphate, an NADP and a L-glutamic gamma-semialdehyde. L-glutamic gamma-semialdehyde is dehydrated spontaneously, resulting in a release of water,hydrogen ion and 1-Pyrroline-5-carboxylic acid. The latter compound is reduced by an NADPH driven pyrroline-5-carboxylate reductase which is then reduced to L-proline. L-proline works as a repressor of the pyrroline-5-carboxylate reductase enzyme and glutamate 5-kinase. Three genetic loci, proA, proB and proC control the biosynthesis of L-proline in E. coli.The pathway begins with a reaction that is catalyzed by γ-glutamyl kinase, which is encoded by proB. Next, NADPH-dependent reduction of γ-glutamyl phosphate to glutamate-5-semialdehyde, occurs through catalyzation by glutamate-5-semialdehyde dehydrogenase, encoded by proA. Following this, both enzymes join together in a multimeric bi-functional enzyme complex called γ-glutamyl kinase-GP-reductase multienzyme complex. This formation is thought to protect the highly labile glutamyl phosphate from the antagonistic nucleophilic and aqueous environment found in the cell. Finally, NADPH-dependent pyrroline-5-carboxylate reductase encoded by proC catalyzes the reduction of pyrroline 5-carboxylate into L-proline. Proline is metabolized in E. coli by returning to the form of L-glutamate, which is then degraded to α-ketoglutarate,which serves as an intermediary of the TCA cycle. Interestingly enough, L-glutamate, the obligate intermediate of the proline degradation pathway, is not able to serve as an outright source of carbon and energy for E. coli, because the rate at which glutamate transport supplies exogenous glutamate is not adequate. The process by which proline is turned into L-glutamate starts with L-proline interacting with ubiquinone through a bifunctional protein putA resulting in an ubiquinol, a hydrogen ion and a 1-pyrroline-5-carboxylic acid. The latter compound is then hydrated spontaneously resulting in a L-glutamic gamma-semialdehyde. This compound is then processed by interacting with water through an NAD driven bifunctional protein putA resulting in a hydrogen ion, NADH and L-glutamic acid.